KBase model GCF_000196115.1: Pyruvate metabolism
Organism: Rhodopirellula baltica SH 1
6 reactions and 6 genes.
The model file names no subsystems; reactions are grouped by the subsystem or pathway that their identifiers have in BiGG, VMH, KEGG or MetaCyc, so a group may be only a fragment of its pathway.

1. (R)-Lactate:ferricytochrome-c 2-oxidoreductase (rxn00146_c0), EC 1.1.2.4
   2 Cytochrome c3+ + D-Lactate <=> Pyruvate + 2 H+ + 2 Cytochrome c2+  (cytosol)
   Genes: RB8859
   KEGG R00197

2. (R)-Lactate:NAD+ oxidoreductase (rxn00500_c0), EC 1.1.1.28
   NAD + D-Lactate <=> NADH + Pyruvate + H+  (cytosol)
   Genes: RB8859
   KEGG R00704

3. (S)-Lactate:ferricytochrome-c 2-oxidoreductase (rxn00145_c0), EC 1.1.2.3
   2 Cytochrome c3+ + L-Lactate <=> Pyruvate + 2 H+ + 2 Cytochrome c2+  (cytosol)
   Genes: RB2566 and RB856
   KEGG R00196

4. ATP:pyruvate,phosphate phosphotransferase (rxn00151_c0), EC 2.7.9.1
   ATP + Phosphate + Pyruvate <=> PPi + AMP + Phosphoenolpyruvate + 2 H+  (cytosol)
   Genes: RB1998
   KEGG R00206

5. phosphate:oxaloacetate carboxy-lyase (adding phosphate;phosphoenolpyruvate-forming) (rxn00251_c0), EC 4.1.1.31
   Phosphate + Oxaloacetate + H+ <=> H2O + CO2 + Phosphoenolpyruvate  (cytosol)
   Genes: RB4944
   KEGG R00345

6. (S)-Malate:NADP+ oxidoreductase(oxaloacetate-decarboxylating) (rxn00161_c0), EC 1.1.1.40
   NADP + L-Malate => NADPH + CO2 + Pyruvate  (cytosol)
   Genes: RB307
   KEGG R00216

Genes: RB8859, RB4944, RB2566, RB856, RB1998, RB307